One subsystem of 525284.18 (emmamglass/bacterialvaginosis_interactions), a genome-scale metabolic model of Gardnerella vaginalis ATCC 14019: 16 reactions and 21 genes.
The model file names no subsystems; reactions are grouped by the subsystem or pathway that their identifiers have in BiGG, VMH, KEGG or MetaCyc, so a group may be only a fragment of its pathway.
Gene identifiers with a prefix, such as jaz:YQ44_22100, appear to be sequence matches in KEGG and can belong to other species.

reaction | equation | compartment | EC | gene rule | PMID
Phosphoglucomutase | Ribose 1-phosphate <-> alpha-D-Ribose 5-phosphate | cytosol | 5.4.2.2, 5.4.2.7 | jaz:YQ44_22100 or gvg:HMPREF0421_20388 or stur:STURON_00823 | -
Transketolase | D-Xylulose5-phosphate + alpha-D-Ribose 5-phosphate <-> Glyceraldehyde3-phosphate + Sedoheptulose7-phosphate | cytosol | 2.2.1.1 | gvg:HMPREF0421_20791 | -
D-Fructose 6-phosphate:D-glyceraldehyde-3-phosphate glycolaldehyde transferase | D-Xylulose5-phosphate + D-Erythrose4-phosphate <-> 6-O-phosphonato-beta-D-fructofuranose + Glyceraldehyde3-phosphate | cytosol | 2.2.1.1 | gvg:HMPREF0421_20791 | -
Transaldolase | Glyceraldehyde3-phosphate + Sedoheptulose7-phosphate <-> D-fructose-6-phosphate + D-Erythrose4-phosphate | cytosol | 2.2.1.2 | gvg:HMPREF0421_20790 | -
D-Arabino-Hex-3-Ulose-6-Phosphate Isomerase | D-arabino-6-Phospho-hex-3-ulose <-> 6-O-phosphonato-beta-D-fructofuranose | cytosol | 5.3.1.27 | gvg:HMPREF0421_21239 | -
2-Deoxy-D-ribose 1-phosphate 1,5-phosphomutase | deoxyribose-1-phosphate <-> deoxyribose-5-phosphate | cytosol | 5.4.2.7 | jaz:YQ44_22100 | -
Deoxyribokinase | ADP + H+ + deoxyribose-5-phosphate <-> Thyminose + ATP | cytosol | 2.7.1.15 | gvg:HMPREF0421_20202 or mbj:KQ51_01759 or phau:PH4a_17015 or gvg:HMPREF0421_21161 | -
Ribokinase | D-Ribose + ATP <-> ADP + H+ + ribose-5-phosphate | cytosol | 2.7.1.15 | gvg:HMPREF0421_20202 or mbj:KQ51_01759 or phau:PH4a_17015 or gvg:HMPREF0421_21161 | -
5-phosphoribose pyrophosphorylase | ATP + ribose-5-phosphate <-> AMP + H+ + PRPP | cytosol | 2.7.6.1 | gvg:HMPREF0421_21160 or gvg:HMPREF0421_20861 | -
5-phosphoribose isomerase | ribose-5-phosphate <-> D-Ribulose5-phosphate | cytosol | 5.3.1.6 | gvg:HMPREF0421_20386 | -
Erythrose-4-Phosphate Epimerase | D-Ribulose5-phosphate <-> D-Xylulose5-phosphate | cytosol | 5.1.3.1 | gvg:HMPREF0421_20813 | -
D-Xylulose 5-Phosphate D-Glyceraldehyde-3-Phosphate-Lyase (Adding Phosphate; Acetyl-Phosphate-Forming) | Phosphate + D-Xylulose5-phosphate -> H2O + Glyceraldehyde3-phosphate + Acetylphosphate | cytosol | 4.1.2.22, 4.1.2.9 | gvg:HMPREF0421_20576 | -
Phosphogluconate Dehydrogenase (Decarboxylating) | NADP + 6-Phospho-D-gluconate <-> NADPH + CO2 + D-Ribulose5-phosphate | cytosol | 1.1.1.351, 1.1.1.44 | gvg:HMPREF0421_21329 or gvg:HMPREF0421_20299 or snu:SPNA45_01674 | -
6-phosphoglucose dehydrogenase | NADP + beta-D-Glucose 6-phosphate <-> NADPH + H+ + 6-phospho-D-glucono-1-5-lactone | cytosol | 1.1.1.49 | gvg:HMPREF0421_21326 | -
6-Phosphogluconolactonase | 6-phospho-D-glucono-1-5-lactone + H2O <-> 6-Phospho-D-gluconate + H+ | cytosol | 3.1.1.31 | gvg:HMPREF0421_21328 | -
Gluconokinase | GLCN + ATP <-> ADP + H+ + 6-Phospho-D-gluconate | cytosol | 2.7.1.12 | gvg:HMPREF0421_20297 | -

Subsystem: Pentose phosphate pathway